# Serine Biosynthesis and Metabolism (PW331766)

Organism: Escherichia coli O157:H7 str. EC4115
Category: Metabolic
Propagated by homology from PW000809

## Description
Serine biosynthesis is a major metabolic pathway in E. coli. Its end product, serine, is not only used in protein synthesis, but also as a precursor for the biosynthesis of glycine, cysteine, tryptophan, and phospholipids. In addition, it directly or indirectly serves as a source of one-carbon units for the biosynthesis of various compounds. The biosynthesis of serine starts with 3-phosphoglyceric acid being metabolized by a NAD driven D-3-phosphoglycerate dehydrogenase / α-ketoglutarate reductase resulting in the release of a NADH, a hydrogen ion and a phosphohydroxypyruvic acid. The latter compound then interacts with an L-glutamic acid through a 3-phosphoserine aminotransferase / phosphohydroxythreonine aminotransferase resulting in oxoglutaric acid and DL-D-phosphoserine. The DL-D-phosphoserine can also be imported into the cytoplasm through a phosphonate ABC transporter. The DL-D-phosphoserine is dephosphorylated by interacting with a water molecule through a phosphoserine phosphatase resulting in the release of a phosphate and an L-serine L-serine is then metabolized by being dehydrated through either a L-serine dehydratase 2 or a L-serine dehydratase 1 resulting in the release of a water molecule, a hydrogen ion and a 2-aminoacrylic acid. The latter compound is an isomer of a 2-iminopropanoate which reacts spontaneously with a water molecule and a hydrogen ion resulting in the release of Ammonium and pyruvic acid. Pyruvic acid then interacts with a coenzyme A through a NAD driven pyruvate dehydrogenase complex resulting in the release of a NADH, a carbon dioxide and an acetyl-CoA.